AGORA 1.03 Tatumella ptyseos ATCC 33301: Butanoate metabolism
Organism: Tatumella ptyseos ATCC 33301
4 reactions and 3 genes.

- (S)-2-Acetolactate + H+ => (R)-Acetoin + CO2 in the cytosol. acetolactate decarboxylase (EC 4.1.1.5), encoded by g.206562.CDS.3547.
- (R)-Acetoin + CoA + NAD+ <=> acetaldehyde + Acetyl-CoA + H+ + NADH in the cytosol. acetoin dehydrogenase complex, no gene assigned.
- H2O + NAD+ + Succinic semialdehyde <=> 2 H+ + NADH + Succinate in the cytosol. succinate-semialdehyde dehydrogenase (NAD), reversible, encoded by g.206562.CDS.116 or g.206562.CDS.215.
- H2O + NADP+ + Succinic semialdehyde <=> 2 H+ + NADPH + Succinate in the cytosol. succinate-semialdehyde dehydrogenase (NADP), reversible, encoded by g.206562.CDS.215 or g.206562.CDS.116.

Genes: g.206562.CDS.3547, g.206562.CDS.116, g.206562.CDS.215